superpathway of chorismate metabolism in an organism or community that the file does not name
Subsystem of bin1.mdl (vicru93/Community-scale-metabolic-modelling-in-AD), a genome-scale metabolic model of an organism or community that the file does not name. It holds 4 reactions and 1 gene.
The model file names no subsystems; reactions are grouped by the subsystem or pathway that their identifiers have in BiGG, VMH, KEGG or MetaCyc, so a group may be only a fragment of its pathway.

- H2O + GTP => Formate + H+ + 7,8-Dihydroneopterin 3'-triphosphate in the cytosol. GTP 7,8-8,9-dihydrolase (EC 3.5.4.16), encoded by bin1_IDBA_re-assembly_contigs.fa_assembly.RAST.CDS.1922.
- 1-4-Dihydroxy-2-naphthoate + Farnesylfarnesylgeraniol => CO2 + PPi + 2-Demethylmenaquinol 8 in the cytosol. 1,4-dihydroxy-2-naphthoate octaprenyltransferase (EC 2.5.1.74), no gene assigned.
- 2-Octaprenyl-3-methyl-5-hydroxy-6-methoxy-1,4-benzoquinol + S-Adenosyl-L-methionine => S-Adenosyl-homocysteine + H+ + Ubiquinol-8 in the cytosol. 5-demethylubiquinone-8 methyltransferase (EC 2.1.1.64), no gene assigned.
- S-Adenosyl-L-methionine + 2-Octaprenyl-6-methoxy-1,4-benzoquinol => S-Adenosyl-homocysteine + H+ + 2-Octaprenyl3-methyl-6-methoxy- 1,4-benzoquinol in the cytosol. 2-Octaprenyl-6-methoxy-benzoquinol methylase (EC 2.1.1.201), no gene assigned.